TRUNC_070 (petemeng/metagenomics-best-practices): D-arabinose degradation I
Organism: an organism or community that the file does not name
3 reactions and 2 genes.

reaction | equation | compartment | EC | gene rule | PMID
rxn00979_c0: glycolaldehyde:NAD+ oxidoreductase | H2O + NAD + Glycolaldehyde <-> 2 H+ + NADH + Glycolate | cytosol | 1.2.1.21 | TRUNC_070__k141_48685_4 | -
rxn01620_c0: L-Fuculose-1-phosphate lactaldehyde-lyase | L-Fuculose1-phosphate <-> Glycerone-phosphate + L-Lactaldehyde | cytosol | 4.1.2.17 | TRUNC_070__k141_20443_86 | -
rxn01053_c0: (S)-lactaldehyde:NAD+ oxidoreductase | H2O + NAD + L-Lactaldehyde -> 2 H+ + NADH + L-Lactate | cytosol | 1.2.1.22 | TRUNC_070__k141_48685_4 | -

Genes: TRUNC_070__k141_48685_4, TRUNC_070__k141_20443_86